Tyrosine, Tryptophan, and Phenylalanine Metabolism in Desulfotomaculum guttoideum DSM 4024
Subsystem of EMBL GEMs Desulfotomaculum guttoideum DSM 4024, a genome-scale metabolic model of Desulfotomaculum guttoideum DSM 4024. It holds 22 reactions and 23 genes.
The model file names no subsystems; reactions are grouped by the subsystem or pathway that their identifiers have in BiGG, VMH, KEGG or MetaCyc, so a group may be only a fragment of its pathway.

reaction | equation | compartment | EC | gene rule | PMID
DDPA: 3-deoxy-D-arabino-heptulosonate 7-phosphate synthetase | D-Erythrose 4-phosphate + H2O + Phosphoenolpyruvate -> 2-Dehydro-3-deoxy-D-arabino-heptonate 7-phosphate + Phosphate | cytosol | 2.5.1.54 | WP_092243615.1 or WP_092248545.1 | -
DHQS: 3-dehydroquinate synthase | 2-Dehydro-3-deoxy-D-arabino-heptonate 7-phosphate -> 3-Dehydroquinate + Phosphate | cytosol | 4.2.3.4 | WP_092249893.1 | -
DHQTi: 3-dehydroquinate dehydratase, irreversible | 3-Dehydroquinate -> 3-Dehydroshikimate + H2O | cytosol | 4.2.1.10 | WP_025233464.1 | -
SHK3Dr: Shikimate dehydrogenase | 3-Dehydroshikimate + H+ + NADPH <-> NADP+ + Shikimate | cytosol | 1.1.1.282 | WP_092245956.1 | -
SHKK: Shikimate kinase | ATP + Shikimate -> ADP + H+ + Shikimate 5-phosphate | cytosol | 2.7.1.71 | WP_025230754.1 or WP_092245993.1 | -
PSCVT: 3-phosphoshikimate 1-carboxyvinyltransferase | Phosphoenolpyruvate + Shikimate 5-phosphate <-> 5-O-(1-Carboxyvinyl)-3-phosphoshikimate + Phosphate | cytosol | 2.5.1.19 | WP_092248539.1 | -
CHORS: Chorismate synthase | 5-O-(1-Carboxyvinyl)-3-phosphoshikimate -> Chorismate + Phosphate | cytosol | 4.2.3.5 | WP_092242485.1 | -
ANS: Anthranilate synthase | Chorismate + L-Glutamine -> Anthranilate + L-Glutamate + H+ + Pyruvate | cytosol | 4.1.3.27 | WP_092240870.1 | -
ANPRT: Anthranilate phosphoribosyltransferase | Anthranilate + 5-Phospho-alpha-D-ribose 1-diphosphate -> Diphosphate + N-(5-Phospho-D-ribosyl)anthranilate | cytosol | 2.4.2.18 | - | -
PRAIi: Phosphoribosylanthranilate isomerase (irreversible) | N-(5-Phospho-D-ribosyl)anthranilate -> 1-(2-Carboxyphenylamino)-1-deoxy-D-ribulose 5-phosphate | cytosol | 5.3.1.24 | WP_092243175.1 | -
IGPS: Indole-3-glycerol-phosphate synthase | 1-(2-Carboxyphenylamino)-1-deoxy-D-ribulose 5-phosphate + H+ -> C'-(3-Indolyl)-glycerol 3-phosphate + CO2 + H2O | cytosol | 4.1.1.48 | WP_092243178.1 | -
TRPS1: Tryptophan synthase (indoleglycerol phosphate) | C'-(3-Indolyl)-glycerol 3-phosphate + L-Serine -> Glyceraldehyde 3-phosphate + H2O + L-Tryptophan | cytosol | 4.2.1.20 | (WP_092240241.1 and WP_092243168.1) or (WP_092243168.1 and WP_092243172.1) | -
TRPAS2: Tryptophanase (L-tryptophan) | H2O + L-Tryptophan <-> Indole + Ammonium + Pyruvate | cytosol | 4.1.99.1 | WP_092242682.1 | -
TRPS2: Tryptophan synthase (indole) | Indole + L-Serine -> H2O + L-Tryptophan | cytosol | 4.2.1.20 | WP_092240241.1 or WP_092243172.1 | -
TRPS3: Tryptophan synthase (indoleglycerol phosphate) | C'-(3-Indolyl)-glycerol 3-phosphate -> Glyceraldehyde 3-phosphate + Indole | cytosol | 4.2.1.20 | WP_092243168.1 | -
PHETA1: Phenylalanine transaminase | 2-Oxoglutarate + L-Phenylalanine <-> L-Glutamate + Phenylpyruvate | cytosol | 2.6.1.9 | WP_092240765.1 or WP_092241043.1 or WP_092247299.1 or WP_092249923.1 | -
TYRTA: Tyrosine transaminase | 2-Oxoglutarate + L-Tyrosine <-> 3-(4-Hydroxyphenyl)pyruvate + L-Glutamate | cytosol | 2.6.1.1, 2.6.1.5, 2.6.1.57 | WP_092240765.1 or WP_092247299.1 or WP_092249923.1 | -
CHORM: Chorismate mutase | Chorismate -> Prephenate | cytosol | 5.4.99.5 | WP_025229974.1 or WP_092240628.1 or WP_092248545.1 | -
PPND: Prephenate dehydrogenase | NAD+ + Prephenate -> 3-(4-Hydroxyphenyl)pyruvate + CO2 + NADH | cytosol | 1.3.1.12 | WP_092248542.1 | -
PPNDH: Prephenate dehydratase | H+ + Prephenate -> CO2 + H2O + Phenylpyruvate | cytosol | 4.2.1.91 | WP_092240628.1 | -
QUINDH: Quinate dehydrogenase | NAD+ + Quinate <-> 3-Dehydroquinate + 2 H+ + NADH | cytosol | 1.1.1.282 | WP_092245956.1 | -
INDPYRD: Indole 3 pyruvate decarboxylase | H+ + Indolepyruvate <-> CO2 + Indole 3 acetaldehyde | cytosol | 4.1.1.74 | - | -

Genes: WP_092240870.1, WP_025229974.1, WP_092240628.1, WP_092248545.1, WP_092242485.1, WP_092243615.1, WP_092249893.1, WP_025233464.1, WP_092243178.1, WP_092240765.1, WP_092241043.1, WP_092247299.1, WP_092249923.1, WP_092248542.1, WP_092243175.1, WP_092248539.1, WP_092245956.1, WP_025230754.1, WP_092245993.1, WP_092242682.1, WP_092240241.1, WP_092243168.1, WP_092243172.1